One subsystem of blankName (saracardoso/Metabolic_Models), a genome-scale metabolic model of Homo sapiens: 75 reactions and 53 genes.

- H+ + linolenoyl-CoA + NADPH + O2 -> (6Z,9Z,12Z,15Z)-octadecatetraenoyl-CoA + 2 H2O + NADP+ in the cytosol. MAR02472 (EC 1.14.19.-), encoded by FADS2 or FADS1 or FADS3. Closed in the default model.
- (6Z,9Z,12Z,15Z)-octadecatetraenoyl-CoA + H+ + malonyl-CoA -> 3-keto-eicosa-8,11,14,17-all-cis-tetraenoyl-CoA + CO2 + CoA in the cytosol. MAR02475 (EC 2.3.1.199), encoded by ELOVL5 or ELOVL1 or ELOVL4 or ELOVL3 or ELOVL7 or ELOVL6 or ELOVL2. PMID 10970790, 10970790.
- 3-keto-eicosa-8,11,14,17-all-cis-tetraenoyl-CoA + H+ + NADPH -> 3(S)-hydroxy-all-cis-8,11,14,17-eicosatetraenoyl-CoA + NADP+ in the cytosol. MAR02478 (EC 1.1.1.330), encoded by HSD17B12. PMID 10970790, 10970790.
- 3(S)-hydroxy-all-cis-8,11,14,17-eicosatetraenoyl-CoA -> eicosa-(2E,8Z,11Z,14Z,17Z)-pentaenoyl-CoA + H2O in the cytosol. MAR02480 (EC 4.2.1.134), encoded by HACD3 or HIGD2A or HACD1 or HACD4 or HACD2. PMID 10970790, 10970790.
- eicosa-(2E,8Z,11Z,14Z,17Z)-pentaenoyl-CoA + H+ + NADPH -> (8Z,11Z,14Z,17Z)-eicosatetraenoyl-CoA + NADP+ in the cytosol. MAR02482 (EC 1.3.1.93), encoded by TECR or TECRL. PMID 10970790, 10970790.
- (8Z,11Z,14Z,17Z)-eicosatetraenoyl-CoA + H+ + NADPH + O2 -> (5Z,8Z,11Z,14Z,17Z)-eicosapentaenoyl-CoA + 2 H2O + NADP+ in the cytosol. MAR02484 (EC 1.14.19.-), encoded by FADS2 or FADS1 or FADS3. Closed in the default model.
- (5Z,8Z,11Z,14Z,17Z)-eicosapentaenoyl-CoA + H+ + malonyl-CoA -> 3-oxo-docosa-7,10,13,16,19-all-cis-pentaenoyl-CoA + CO2 + CoA in the cytosol. MAR02486 (EC 2.3.1.199), encoded by ELOVL5 or ELOVL1 or ELOVL4 or ELOVL3 or ELOVL7 or ELOVL6 or ELOVL2. PMID 10970790, 10970790.
- 3-oxo-docosa-7,10,13,16,19-all-cis-pentaenoyl-CoA + H+ + NADPH -> 3(S)-hydroxy-docosa-7,10,13,16,19-all-cis-pentaenoyl-CoA + NADP+ in the cytosol. MAR02489 (EC 1.1.1.330), encoded by HSD17B12. PMID 10970790, 10970790.
- 3(S)-hydroxy-docosa-7,10,13,16,19-all-cis-pentaenoyl-CoA -> 2-trans-7,10,13,16,19-all-cis-docosahexaenoyl-CoA + H2O in the cytosol. MAR02491 (EC 4.2.1.134), encoded by HACD3 or HIGD2A or HACD1 or HACD4 or HACD2. PMID 10970790, 10970790.
- 2-trans-7,10,13,16,19-all-cis-docosahexaenoyl-CoA + H+ + NADPH -> (7Z,10Z,13Z,16Z,19Z)-docosapentaenoyl-CoA + NADP+ in the cytosol. MAR02493 (EC 1.3.1.93), encoded by TECR or TECRL. PMID 10970790, 10970790.
- (7Z,10Z,13Z,16Z,19Z)-docosapentaenoyl-CoA + H+ + NADPH + O2 -> (4Z,7Z,10Z,13Z,16Z,19Z)-docosahexaenoyl-CoA + 2 H2O + NADP+ in the cytosol. MAR02495, no gene assigned. Closed in the default model.
- (7Z,10Z,13Z,16Z,19Z)-docosapentaenoyl-CoA + H+ + malonyl-CoA -> 3-oxo-tetracosa-9,12,15,18,21-all-cis-pentaenoyl-CoA + CO2 + CoA in the cytosol. MAR02497 (EC 2.3.1.199), encoded by ELOVL5 or ELOVL1 or ELOVL4 or ELOVL3 or ELOVL7 or ELOVL6 or ELOVL2. PMID 10970790, 10970790.
- 3-oxo-tetracosa-9,12,15,18,21-all-cis-pentaenoyl-CoA + H+ + NADPH -> 3(S)-hydroxy-tetracosa-9,12,15,18,21-all-cis-pentaenoyl-CoA + NADP+ in the cytosol. MAR02499 (EC 1.1.1.330), encoded by HSD17B12. PMID 10970790, 10970790.
- 3(S)-hydroxy-tetracosa-9,12,15,18,21-all-cis-pentaenoyl-CoA -> 2-trans-9,12,15,18,21-all-cis-tetracosahexaenoyl-CoA + H2O in the cytosol. MAR02501 (EC 4.2.1.134), encoded by HACD3 or HIGD2A or HACD1 or HACD4 or HACD2. PMID 10970790, 10970790.
- 2-trans-9,12,15,18,21-all-cis-tetracosahexaenoyl-CoA + H+ + NADPH -> (9Z,12Z,15Z,18Z,21Z)-tetracosapentaenoyl-CoA + NADP+ in the cytosol. MAR02503 (EC 1.3.1.93), encoded by TECR or TECRL. PMID 10970790, 10970790.
- (9Z,12Z,15Z,18Z,21Z)-tetracosapentaenoyl-CoA + H+ + NADH + O2 -> (6Z,9Z,12Z,15Z,18Z,21Z)-tetracosahexaenoyl-CoA + 2 H2O + NAD+ in the cytosol. MAR02505 (EC 1.14.19.3), encoded by FADS2 or FADS1 or FADS3.
- (8Z,11Z,14Z,17Z)-eicosatetraenoyl-CoA + H+ + malonyl-CoA -> 3-oxo-docosa-10,13,16,19-all-cis-tetraenoyl-CoA + CO2 + CoA in the cytosol. MAR02515 (EC 2.3.1.199), encoded by ELOVL5 or ELOVL1 or ELOVL4 or ELOVL3 or ELOVL7 or ELOVL6 or ELOVL2. PMID 10970790, 10970790.
- 3-oxo-docosa-10,13,16,19-all-cis-tetraenoyl-CoA + H+ + NADPH -> 3(S)-hydroxy-docosa-10,13,16,19-all-cis-tetraenoyl-CoA + NADP+ in the cytosol. MAR02516 (EC 1.1.1.330), encoded by HSD17B12. PMID 10970790, 10970790.
- 3(S)-hydroxy-docosa-10,13,16,19-all-cis-tetraenoyl-CoA -> H2O + trans,cis,cis,cis,cis-2,10,13,16,19-docosapentaenoyl-CoA in the cytosol. MAR02518 (EC 4.2.1.134), encoded by HACD3 or HIGD2A or HACD1 or HACD4 or HACD2. PMID 10970790, 10970790.
- H+ + NADPH + trans,cis,cis,cis,cis-2,10,13,16,19-docosapentaenoyl-CoA -> 10,13,16,19-docosatetraenoyl-CoA + NADP+ in the cytosol. MAR02520 (EC 1.3.1.93), encoded by TECR or TECRL. PMID 10970790, 10970790.
- 10,13,16,19-docosatetraenoyl-CoA + H+ + malonyl-CoA -> 3-oxo-tetracosa-12,15,18,21-all-cis-tetraenoyl-CoA + CO2 + CoA in the cytosol. MAR02522 (EC 2.3.1.199), encoded by ELOVL5 or ELOVL1 or ELOVL4 or ELOVL3 or ELOVL7 or ELOVL6 or ELOVL2. PMID 10970790, 10970790.
- 3-oxo-tetracosa-12,15,18,21-all-cis-tetraenoyl-CoA + H+ + NADPH -> 3(S)-hydroxy-tetracosa-12,15,18,21-all-cis-tetraenoyl-CoA + NADP+ in the cytosol. MAR02524 (EC 1.1.1.330), encoded by HSD17B12. PMID 10970790, 10970790.
- 3(S)-hydroxy-tetracosa-12,15,18,21-all-cis-tetraenoyl-CoA -> H2O + trans,cis,cis,cis,cis-2,12,15,18,21-tetracosapentaenoyl-CoA in the cytosol. MAR02526 (EC 4.2.1.134), encoded by HACD3 or HIGD2A or HACD1 or HACD4 or HACD2. PMID 10970790, 10970790.
- H+ + NADPH + trans,cis,cis,cis,cis-2,12,15,18,21-tetracosapentaenoyl-CoA -> 12,15,18,21-tetracosatetraenoyl-CoA + NADP+ in the cytosol. MAR02528 (EC 1.3.1.93), encoded by TECR or TECRL. PMID 10970790, 10970790.
- (6Z,9Z,12Z,15Z,18Z,21Z)-tetracosahexaenoyl-CoA + O2 -> delta2-THA-CoA + H2O2 in the peroxisome. MAR02510 (EC 1.3.3.6), encoded by ACOX3 or ACOX1. PMID 11734209, 11734209.
- delta2-THA-CoA + H2O -> 3-hydroxy-THA-CoA in the peroxisome. MAR02511 (EC 4.2.1.17), encoded by HADHA and EHHADH and ECI1 and ECI2. PMID 11734209, 11734209.
- 3-hydroxy-THA-CoA + NAD+ -> 3-keto-THA-CoA + H+ + NADH in the peroxisome. MAR02512 (EC 1.1.1.35, 1.1.1.211), encoded by ACAA1 and EHHADH and HSD17B4. PMID 11734209, 11734209.
- 3-keto-THA-CoA + CoA -> (4Z,7Z,10Z,13Z,16Z,19Z)-docosahexaenoyl-CoA + acetyl-CoA in the peroxisome. MAR02513 (EC 2.3.1.16), encoded by ACAA1 and MYO5B. PMID 11734209, 11734209.
- H+ + linolenoyl-CoA + malonyl-CoA -> 3-oxoeicosa-cis,cis,cis-11,14,17-trienoyl-CoA + CO2 + CoA in the cytosol. MAR02530 (EC 2.3.1.199), encoded by ELOVL5 or ELOVL1 or ELOVL4 or ELOVL3 or ELOVL7 or ELOVL6 or ELOVL2. PMID 10970790, 10970790.
- 3-oxoeicosa-cis,cis,cis-11,14,17-trienoyl-CoA + H+ + NADPH -> (3S)-hydroxy-eicosa-cis,cis,cis-11,14,17-trienoyl-CoA + NADP+ in the cytosol. MAR02533 (EC 1.1.1.330), encoded by HSD17B12. PMID 10970790, 10970790.
- (3S)-hydroxy-eicosa-cis,cis,cis-11,14,17-trienoyl-CoA -> H2O + trans,cis,cis,cis-2,11,14,17-eicosatetraenoyl-CoA in the cytosol. MAR02535 (EC 4.2.1.134), encoded by HACD3 or HIGD2A or HACD1 or HACD4 or HACD2. PMID 10970790, 10970790.
- H+ + NADPH + trans,cis,cis,cis-2,11,14,17-eicosatetraenoyl-CoA -> (11Z,14Z,17Z)-eicosatrienoyl-CoA + NADP+ in the cytosol. MAR02537 (EC 1.3.1.93), encoded by TECR or TECRL. PMID 10970790, 10970790.
- (11Z,14Z,17Z)-eicosatrienoyl-CoA + H+ + malonyl-CoA -> 3-oxo-docosa-13,16,19-all-cis-trienoyl-CoA + CO2 + CoA in the cytosol. MAR02540 (EC 2.3.1.199), encoded by ELOVL5 or ELOVL1 or ELOVL4 or ELOVL3 or ELOVL7 or ELOVL6 or ELOVL2. PMID 10970790, 10970790.
- 3-oxo-docosa-13,16,19-all-cis-trienoyl-CoA + H+ + NADPH -> 3(S)-hydroxy-docosa-13,16,19-all-cis-trienoyl-CoA + NADP+ in the cytosol. MAR02541 (EC 1.1.1.330), encoded by HSD17B12. PMID 10970790, 10970790.
- 3(S)-hydroxy-docosa-13,16,19-all-cis-trienoyl-CoA -> H2O + trans,cis,cis,cis-2,13,16,19-docosatetraenoyl-CoA in the cytosol. MAR02542 (EC 4.2.1.134), encoded by HACD3 or HIGD2A or HACD1 or HACD4 or HACD2. PMID 10970790, 10970790.
- H+ + NADPH + trans,cis,cis,cis-2,13,16,19-docosatetraenoyl-CoA -> 13,16,19-docosatrienoyl-CoA + NADP+ in the cytosol. MAR02543 (EC 1.3.1.93), encoded by TECR or TECRL. PMID 10970790, 10970790.
- EPA + O2 -> 5(S)-HpEPE in the cytosol. MAR02544 (EC 1.13.11.34), encoded by ALOX5. PMID 10617998.
- 5(S)-HEPE + H2O <-> 5(S)-HpEPE + 2 H+ in the cytosol. MAR02545, no gene assigned. PMID 6330066.
- 5(S)-HpEPE <-> H2O + leukotriene A5 in the cytosol. MAR02549, no gene assigned. PMID 8847485.
- H2O + leukotriene A5 -> 5,12-dihydroxy-(6E)-LTB5 in the cytosol. MAR02550, no gene assigned. PMID 8847485.
- H2O + leukotriene A5 <-> leukotriene B5 in the cytosol. MAR02551 (EC 3.3.2.6), encoded by LTA4H. PMID 6330066, 6096400.
- H+ + leukotriene B5 + NADPH + O2 -> 20-hydroxy-LTB5 + H2O + NADP+ in the cytosol. MAR02553 (EC 1.14.13.30), encoded by CYP4F11 or CYP4F22 or CYP4F2 or CYP4F8 or CYP4F3. PMID 8847485.
- GSH + leukotriene A5 <-> leukotriene C5 in the cytosol. MAR02552 (EC 4.4.1.20), encoded by LTC4S. PMID 6096400, 6330066.
- H2O + leukotriene C5 <-> glutamate + leukotriene D5 in the cytosol. MAR02556 (EC 2.3.2.2), encoded by GGT5 or GGT1 or GGTLC2 or GGT7 or GGT2P or GGT6 or GGTLC3. PMID 6096400, 6330066.
- 5(S)-HEPE + NADP+ <-> 5-oxo-EPE + H+ + NADPH in the cytosol. MAR02546 (EC 1.1.1.184), encoded by DHRS4 or CBR1 or CBR3. PMID 8847485.
- 5(S)-HEPE + NADP+ <-> 5-oxo-EPE + H+ + NADPH in the peroxisome. MAR02548 (EC 1.1.1.184), encoded by DHRS4 or CBR1 or CBR3. PMID 8847485.
- H+ + leukotriene B5 + NADPH + O2 -> 20-hydroxy-LTB5 + H2O + NADP+ in the endoplasmic reticulum. MAR02555 (EC 1.14.13.30), encoded by CYP4F11 or CYP4F22 or CYP4F2 or CYP4F8 or CYP4F3. PMID 8847485.
- EPA + O2 -> 15(R)-HpEPE in the cytosol. MAR02557 (EC 1.14.99.1), encoded by PTGS2 or PTGS1. PMID 11034610.
- 15(R)-HpEPE -> 15(S)-HpEPE in the cytosol. MAR02558, no gene assigned. Closed in the default model.
- 15(R)-HEPE + H2O <-> 15(R)-HpEPE + 2 H+ in the cytosol. MAR02560, no gene assigned.
- 15(S)-HEPE + H2O -> 15(S)-HpEPE + 2 H+ in the cytosol. MAR02559, no gene assigned. PMID 11034610. Closed in the default model.
- 15(R)-HEPE + O2 -> 5(S),6(S)-epoxy-15(R)-HEPE + H2O in the cytosol. MAR02561 (EC 1.13.11.34), encoded by ALOX5.
- 5(S),6(S)-epoxy-15(R)-HEPE + H2O -> 15-epi-lipoxin B5 in the cytosol. MAR02562 (EC 3.3.2.9, 3.3.2.10), encoded by EPHX2 or EPHX1. PMID 11034610.
- 5(S),6(S)-epoxy-15(R)-HEPE + H2O -> 15-epi-lipoxin A5 in the cytosol. MAR02563 (EC 3.3.2.9, 3.3.2.10), encoded by EPHX2 or EPHX1. PMID 11034610.
- EPA + O2 -> 5(S)-HpEPE in the nucleus. MAR02565 (EC 1.13.11.34), encoded by ALOX5. PMID 10617998.
- EPA + O2 -> 15(R)-HpEPE in the nucleus. MAR02566 (EC 1.14.99.1), encoded by PTGS2 or PTGS1. PMID 11034610.
- 15(R)-HEPE + H2O <-> 15(R)-HpEPE + 2 H+ in the nucleus. MAR02567, no gene assigned.
- 15(R)-HEPE + O2 -> 5(S),6(S)-epoxy-15(R)-HEPE + H2O in the nucleus. MAR02568 (EC 1.13.11.34), encoded by ALOX5. PMID 11034610.
- EPA + O2 -> 15(R)-HpEPE in the endoplasmic reticulum. MAR02570 (EC 1.14.99.1), encoded by PTGS2 or PTGS1. PMID 11034610.
- 15(R)-HEPE + H2O <-> 15(R)-HpEPE + 2 H+ in the endoplasmic reticulum. MAR02571, no gene assigned.
- 15(R)-HEPE + O2 -> 5(S),6(S)-epoxy-15(R)-HEPE + H2O in the endoplasmic reticulum. MAR02572 (EC 1.13.11.34), encoded by ALOX5. PMID 11034610.
- 5(S),6(S)-epoxy-15(R)-HEPE + H2O -> 15-epi-lipoxin A5 in the endoplasmic reticulum. MAR02573 (EC 3.3.2.9, 3.3.2.10), encoded by EPHX2 or EPHX1. PMID 11034610.
- 5(S),6(S)-epoxy-15(R)-HEPE + H2O -> 15-epi-lipoxin B5 in the endoplasmic reticulum. MAR02574 (EC 3.3.2.9, 3.3.2.10), encoded by EPHX2 or EPHX1. PMID 11034610.
- EPA + O2 -> 15(R)-HpEPE in the peroxisome. MAR02576 (EC 1.14.99.1), encoded by PTGS2 or PTGS1. PMID 11034610.
- 15(R)-HEPE + H2O <-> 15(R)-HpEPE + 2 H+ in the peroxisome. MAR02577, no gene assigned.
- 15(R)-HEPE + O2 -> 5(S),6(S)-epoxy-15(R)-HEPE + H2O in the peroxisome. MAR02578 (EC 1.13.11.34), encoded by ALOX5.
- 5(S),6(S)-epoxy-15(R)-HEPE + H2O -> 15-epi-lipoxin A5 in the peroxisome. MAR02579 (EC 3.3.2.9, 3.3.2.10), encoded by EPHX2 or EPHX1. PMID 11034610.
- 5(S),6(S)-epoxy-15(R)-HEPE + H2O -> 15-epi-lipoxin B5 in the peroxisome. MAR02580 (EC 3.3.2.9, 3.3.2.10), encoded by EPHX2 or EPHX1. PMID 11034610.
- EPA + H+ + NADPH + 2 O2 -> H2O + NADP+ + PGH3 in the cytosol. MAR02581 (EC 1.14.99.1), encoded by PTGS2 or PTGS1 or TBCB. Closed in the default model.
- PGH3 -> prostaglandin E3 in the cytosol. MAR02583 (EC 5.3.99.3), encoded by PTGES3 or PTGES2 or PTGES. PMID 12234478. Closed in the default model.
- EPA + H+ + NADPH + 2 O2 -> H2O + NADP+ + PGH3 in the nucleus. MAR02582 (EC 1.14.99.1), encoded by PTGS2 or PTGS1 or TBCB. Closed in the default model.
- PGH3 -> prostaglandin E3 in the nucleus. MAR02584 (EC 5.3.99.3), encoded by PTGES3 or PTGES2 or PTGES. PMID 12234478. Closed in the default model.
- (18R)-HEPE + O2 -> 5,6-epoxy,(18R)-HEPE + H2O in the cytosol. MAR02586 (EC 1.13.11.34), encoded by ALOX5.
- 5,12,18R-TriHEPE <-> 5,6-epoxy,(18R)-HEPE + H2O in the cytosol. MAR02587, no gene assigned. PMID 11034610.
- (18R)-hydroxy-(5Z,8Z,11Z,14Z,16E)-eicosapentaenoic acid + O2 <-> 5,6-epoxy,(18R)-HEPE + H2O in the cytosol. MAR02588 (EC 1.13.11.34), encoded by ALOX5. PMID 11034610.

Genes: FADS2, FADS1, FADS3, ELOVL5, ELOVL1, ELOVL4, ELOVL3, ELOVL7, ELOVL6, ELOVL2, HSD17B12, HACD3, HIGD2A, HACD1, HACD4, HACD2, TECR, TECRL, ACOX3, ACOX1, HADHA, EHHADH, ECI1, ECI2, ACAA1, HSD17B4, MYO5B, ALOX5, DHRS4, CBR1, CBR3, LTA4H, LTC4S, CYP4F11, CYP4F22, CYP4F2, CYP4F8, CYP4F3, GGT5, GGT1, GGTLC2, GGT7, GGT2P, GGT6, GGTLC3, PTGS2, PTGS1, EPHX2, EPHX1, TBCB, PTGES3, PTGES2, PTGES

Subsystem: Omega-3 fatty acid metabolism